Valine, leucine and isoleucine biosynthesis in Acetivibrio thermocellus DSM 2360
Subsystem of Ruminiclostridium_9 (cgj-tang/MAMBO_MCMC_run), a genome-scale metabolic model of Acetivibrio thermocellus DSM 2360. It holds 10 reactions and 6 genes.
The model file names no subsystems; reactions are grouped by the subsystem or pathway that their identifiers have in BiGG, VMH, KEGG or MetaCyc, so a group may be only a fragment of its pathway.

- H2O + Acetyl-CoA + 3-Methyl-2-oxobutanoate => CoA + H+ + 2-Isopropylmalate in the cytosol_0. acetyl CoA 3 methyl 2 oxobutanoate C acetyltransferase thioester hydrolysing carboxymethyl forming (EC 2.3.3.13, 4.1.3.12), encoded by fig|572545.3.peg.2023.
- 2-Isopropylmalate <=> H2O + 2-Isopropylmaleate in the cytosol_0. 2-Isopropylmalate hydro-lyase (EC 4.2.1.33), encoded by (fig|572545.3.peg.2650) or (fig|572545.3.peg.2649) or ((fig|572545.3.peg.2650) and (fig|572545.3.peg.2649)).
- 3-Isopropylmalate <=> H2O + 2-Isopropylmaleate in the cytosol_0. 3-Isopropylmalate hydro-lyase (EC 4.2.1.33), encoded by (fig|572545.3.peg.2650) or (fig|572545.3.peg.2649) or ((fig|572545.3.peg.2650) and (fig|572545.3.peg.2649)).
- 2-Aceto-2-hydroxybutanoate <=> (R)-3-Hydroxy-3-methyl-2-oxopentanoate in the cytosol_0. (S)-2-Aceto-2-hydroxybutanoate:NADP+ oxidoreductase (isomerizing) (EC 1.1.1.86, 5.4.99.3), encoded by (fig|572545.3.peg.2103) or (fig|572545.3.peg.2103).
- NADP + 2,3-Dihydroxy-3-methylvalerate <=> NADPH + H+ + (R)-3-Hydroxy-3-methyl-2-oxopentanoate in the cytosol_0. 2 3 Dihydroxy 3 methylpentanoate NADP oxidoreductase isomerizing (EC 1.1.1.86), encoded by (fig|572545.3.peg.2103) or (fig|572545.3.peg.2103).
- NAD + 3-Isopropylmalate <=> NADH + H+ + 2-isopropyl-3-oxosuccinate in the cytosol_0. 3-Isopropylmalate:NAD+ oxidoreductase (EC 1.1.1.85), encoded by (fig|572545.3.peg.2651) or (fig|572545.3.peg.2651).
- H+ + 2-isopropyl-3-oxosuccinate => CO2 + 4MOP in the cytosol_0. 2-Oxo-4-methyl-3-carboxypentanoate decarboxylation, encoded by fig|572545.3.peg.2651.
- 2,3-Dihydroxy-3-methylvalerate => H2O + 3MOP in the cytosol_0. 2 3 Dihydroxy 3 methylpentanoate hydro lyase (EC 4.2.1.9), encoded by fig|572545.3.peg.103.
- NADH + CO2 + 2-Oxobutyrate <=> NAD + D-erythro-3-Methylmalate in the cytosol_0. 2R 3S 3 methylmalate NAD oxidoreductase (EC 1.1.1.85), encoded by fig|572545.3.peg.2651.
- NADP + 2,3-Dihydroxy-isovalerate <=> NADPH + H+ + 2-Oxo-3-hydroxyisovalerate in the cytosol_0. 2 3 Dihydroxy 3 methylbutanoate NADP oxidoreductase isomerizing (EC 1.1.1.86), encoded by (fig|572545.3.peg.2103) or (fig|572545.3.peg.2103).

Genes: fig|572545.3.peg.2023, fig|572545.3.peg.2103, fig|572545.3.peg.2650, fig|572545.3.peg.2649, fig|572545.3.peg.2651, fig|572545.3.peg.103